Cardiolipin Biosynthesis CL(15:0/18:1(11Z)/15:0/18:1(11Z)) (SMP0010938, PW011796)

Organism: Saccharomyces cerevisiae
Category: Metabolic

Description:
The biosynthesis of cardiolipin (CL) begins in the endoplasmic reticulum. Glycerone phosphate interacts with an NADPH resulting in the release of NADP and glycerol 3-phosphate. Glycerol 3-phosphate reacts with glycerol-3-phosphate O-acyltransferase resulting in the release of 1-acyl-sn-glycerol 3-phosphate (lysophosphatidic acid or LysoPA). The resulting compound reacts with an acyl-CoA via lysophosphatidate acyltransferase, resulting in the release of a phosphatidic acid (PA or 1,2-diacyl-sn-glycerol 3-phosphate). Phosphatidic acid is transported to the mitochondrial outer membrane. Once in, it gets transported into the mitochondrial inner membrane. The phosphatidic acid reacts with cytidine triphosphate through a phosphatidate cytidyltransferase resulting in the release of a CDP-diacylglycerol (CDP-DG). The resulting compound reacts with a glycerol 3-phosphate through a CDP-diacylglycerol-glycerol-3-phosphate 3-phosphatidyltransferase resulting in the release of cytidine monophosphate and phosphatidylglycerophosphate (PGP). PGP reacts with phosphatidylglycerophosphatase GEP4 resulting in the release of phosphatidylglycerol (PG). PG reacts with a CDP-DG through a cardiolipin synthase resulting in the release of CL and cytidine monophosphate. Cardiolipin remodelling begins with the removal of an acyl chain to form 1-monolysocardiolipin (1-MLCL) via the lipase Cld1p. This is followed by the enzyme Taz1p transferring an acyl chain from a phospholipid (e.g. phosphatidylcholine) to reform cardiolipin.

Proteins:
Glycerol-3-phosphate O-acyltransferase 2 (GPT2, P36148); Glycerol-3-phosphate O-acyltransferase 1 (SCT1, P32784); acyl-CoA:lyso-phospholipid acyltransferase (ALE1, Q08548); Probable 1-acyl-sn-glycerol-3-phosphate acyltransferase (SLC1, P33333); Lipase 4 (TGL4, P36165); Lysophosphatidic acid:oleoyl-CoA acyltransferase 1 (LOA1, Q06508); Lipase 5 (TGL5, Q12043); CDP-diacylglycerol--glycerol-3-phosphate 3-phosphatidyltransferase (PGS1, P25578); Phosphatidate cytidylyltransferase, mitochondrial (TAM41, P53230); Phosphatidylglycerophosphatase GEP4, mitochondrial (GEP4, P38812); Protein UPS1, mitochondrial (UPS1, Q05776); Mitochondrial distribution and morphology protein 34 (MDM34, P53083); Phosphatidate cytidylyltransferase (CDS1, P38221); Mitochondrial distribution and morphology protein 35 (MDM35, O60200); Maintenance of mitochondrial morphology protein 1 (MMM1, P41800); Mitochondrial distribution and morphology protein 10 (MDM10, P18409); Mitochondrial distribution and morphology protein 12 (MDM12, Q92328); Cardiolipin synthase (CMP-forming) (CRD1, Q07560); lipase Cldp1 (CENPK1137D_3078, N1P9W4); transacylase Taz1p (CENPK1137D_1833, N1NWI7)

Metabolites:
(2E)-Hexadecenoyl-CoA; 1-MLCL(0:0/16:0/16:0/16:0); 1-palmitoylglycerol 3-phosphate; 2-MLCL(16:0/16:0/16:0/0:0); CDP-DG(15:0/18:1(11Z)); CL(15:0/18:1(11Z)/15:0/18:1(11Z)); Coenzyme A; Cytidine monophosphate; Cytidine triphosphate; Glycerol 3-phosphate; Glycerone phosphate; Hydrogen Ion; NADP; NADPH; PA(15:0/18:1(11Z)); PG(15:0/18:1(11Z)); PGP(15:0/18:1(11Z)); Palmityl-CoA; Phosphate; Pyrophosphate; Water

Reactions:
1. Hydrogen Ion + Glycerone phosphate + NADPH => NADP + Glycerol 3-phosphate
2. (2E)-Hexadecenoyl-CoA + Glycerol 3-phosphate => Coenzyme A + 1-palmitoylglycerol 3-phosphate; enzyme: Glycerol-3-phosphate O-acyltransferase (GPT2, SCT1)
3. Palmityl-CoA + 1-palmitoylglycerol 3-phosphate => Coenzyme A + PA(15:0/18:1(11Z)); enzyme: oleoyl-CoA: lysophosphatidate acyltransferase (LOA1, ALE1, TGL4, SLC1, TGL5)
4. Transport: PA(15:0/18:1(11Z)) [Mitochondrial Outer Membrane] => PA(15:0/18:1(11Z)) [Inner Membrane]; transporter: Ups1/Mdm35p heterodimer (UPS1, MDM35)
5. Transport: PA(15:0/18:1(11Z)) [Endoplasmic Reticulum] => PA(15:0/18:1(11Z)) [Mitochondrial Outer Membrane]; transporter: ERMES COMPLEX (MMM1, MDM12, MDM10, MDM34)
6. Cytidine triphosphate + Hydrogen Ion + PA(15:0/18:1(11Z)) => Pyrophosphate + CDP-DG(15:0/18:1(11Z)); enzyme: Phosphatidate cytidylyltransferase (CDS1, TAM41); EC 2.7.7.41
7. Glycerol 3-phosphate + CDP-DG(15:0/18:1(11Z)) => Cytidine monophosphate + Hydrogen Ion + PGP(15:0/18:1(11Z)); enzyme: CDP-diacylglycerol--glycerol-3-phosphate 3-phosphatidyltransferase (PGS1); EC 2.7.8.5
8. Water + PGP(15:0/18:1(11Z)) => PG(15:0/18:1(11Z)) + Phosphate; enzyme: Phosphatidylglycerophosphatase GEP4, mitochondrial (GEP4); EC 3.1.3.27
9. PG(15:0/18:1(11Z)) + CDP-DG(15:0/18:1(11Z)) => Cytidine monophosphate + Hydrogen Ion + CL(15:0/18:1(11Z)/15:0/18:1(11Z)); enzyme: Cardiolipin synthase (CMP-forming) (CRD1); EC 2.7.8.41
10. CL(15:0/18:1(11Z)/15:0/18:1(11Z)) => CL(15:0/18:1(11Z)/15:0/18:1(11Z)) (the change is not specified)
11. CL(15:0/18:1(11Z)/15:0/18:1(11Z)) => 1-MLCL(0:0/16:0/16:0/16:0); enzyme: lipase Cldp1 (CENPK1137D_3078)
12. 1-MLCL(0:0/16:0/16:0/16:0) => 2-MLCL(16:0/16:0/16:0/0:0)
13. 2-MLCL(16:0/16:0/16:0/0:0) => 2-MLCL(16:0/16:0/16:0/0:0) (the change is not specified)
14. 2-MLCL(16:0/16:0/16:0/0:0) => CL(15:0/18:1(11Z)/15:0/18:1(11Z)); enzyme: transacylase Taz1p (CENPK1137D_1833)